One subsystem of KBase model GCF_000006785.2, a genome-scale metabolic model of Streptococcus pyogenes M1 GAS: 5 reactions and 5 genes.
The model file names no subsystems; reactions are grouped by the subsystem or pathway that their identifiers have in BiGG, VMH, KEGG or MetaCyc, so a group may be only a fragment of its pathway.

1. L-histidine ammonia-lyase (urocanate-forming), EC 4.3.1.3
   L-Histidine ⇌ NH3 + Urocanate  (cytosol)
   Genes: SPy_2089

2. 4,5-Dihydro-4-oxo-5-imidazolepropanoate hydro-lyase, EC 4.2.1.49
   H+ + 4-Imidazolone-5-propanoate ⇌ H2O + Urocanate  (cytosol)
   Genes: SPy_2082

3. 4-imidazolone-5-propanoate amidohydrolase, EC 3.5.2.7
   H2O + H+ + 4-Imidazolone-5-propanoate ⇌ N-Formimino-L-glutamate  (cytosol)
   Genes: SPy_2081

4. 5-Formiminotetrahydrofolate:L-glutamate N-formiminotransferase, EC 2.1.2.5
   L-Glutamate + 5-Formiminotetrahydrofolate ⇌ Tetrahydrofolate + N-Formimino-L-glutamate  (cytosol)
   Genes: SPy_2083

5. N-Formimino-L-glutamate formiminohydrolase, EC 3.5.3.8
   L-Glutamate + Formamide → H2O + N-Formimino-L-glutamate  (cytosol)
   Genes: SPy_2090

Genes: SPy_2089, SPy_2081, SPy_2090, SPy_2082, SPy_2083

Subsystem: Histidine metabolism